Cardiolipin Biosynthesis CL(i-12:0/i-12:0/16:0/i-17:0) (SMP0553893)

Organism: Bos taurus
Category: Metabolite Pathway / Metabolic
Propagated by homology from SMP0375902

Description:
Cardiolipin (CL) is an important component of the inner mitochondrial membrane where it constitutes about 20% of the total lipid composition. It is essential for the optimal function of numerous enzymes that are involved in mitochondrial energy metabolism (Wikipedia). Cardiolipin biosynthesis occurs mainly in the mitochondria, but there also exists an alternative synthesis route for CDP-diacylglycerol that takes place in the endoplasmic reticulum. This second route may supplement this pathway. All membrane-localized enzymes are coloured dark green in the image. First, dihydroxyacetone phosphate (or glycerone phosphate) from glycolysis is used by the cytosolic enzyme glycerol-3-phosphate dehydrogenase [NAD(+)] to synthesize sn-glycerol 3-phosphate. Second, the mitochondrial outer membrane enzyme glycerol-3-phosphate acyltransferase esterifies an acyl-group to the sn-1 position of sn-glycerol 3-phosphate to form 1-acyl-sn-glycerol 3-phosphate (lysophosphatidic acid or LPA). Third, the enzyme 1-acyl-sn-glycerol-3-phosphate acyltransferase converts LPA into phosphatidic acid (PA or 1,2-diacyl-sn-glycerol 3-phosphate) by esterifying an acyl-group to the sn-2 position of the glycerol backbone. PA is then transferred to the inner mitochondrial membrane to continue cardiolipin synthesis. Fourth, magnesium-dependent phosphatidate cytidylyltransferase catalyzes the conversion of PA into CDP-diacylglycerol. Fifth, CDP-diacylglycerol--glycerol-3-phosphate 3-phosphatidyltransferase synthesizes phosphatidylglycerophosphate (PGP). Sixth, phosphatidylglycerophosphatase and protein-tyrosine phosphatase dephosphorylates PGP to form phosphatidylglycerol (PG). Last, cardiolipin synthase catalyzes the synthesis of cardiolipin by transferring a phosphatidyl group from a second CDP-diacylglycerol to PG. It requires a divalent metal cation cofactor.

Reactions among these elements:
1. Dihydroxyacetone phosphate + NADH => Glycerol 3-phosphate + NAD; catalysed by Glycerol-3-phosphate dehydrogenase [NAD(+)], cytoplasmic (GPD1)
2. Isododecanoyl-CoA + Glycerol 3-phosphate => Coenzyme A + LysoPA(i-12:0/0:0); catalysed by Glycerol-3-phosphate acyltransferase
3. LysoPA(i-12:0/0:0) + Isododecanoyl-CoA => PA(i-12:0/i-12:0) + Coenzyme A; catalysed by 1-Acyl-sn-glycerol-3-phosphate acyltransferase epsilon
4. Cytidine triphosphate + PA(i-12:0/i-12:0) => Pyrophosphate + CDP-DG(i-12:0/i-12:0); catalysed by Phosphatidate cytidylyltransferase 2
5. CDP-DG(i-12:0/i-12:0) + Glycerol 3-phosphate => PGP(i-12:0/i-12:0) + Cytidine monophosphate; catalysed by CDP-diacylglycerol--glycerol-3-phosphate 3-phosphatidyltransferase, mitochondrial

Proteins:
Glycerol-3-phosphate dehydrogenase [NAD(+)], cytoplasmic (GPD1, Q5EA88); Glycerol-3-phosphate dehydrogenase [NAD(+)], cytoplasmic (GPD1, Q2HJE6); Phosphatidate cytidylyltransferase 2 (CDS2, A0JNC1); CDP-diacylglycerol--glycerol-3-phosphate 3-phosphatidyltransferase, mitochondrial (PGS1, Q2KJ28); Glycerol-3-phosphate acyltransferase; 1-Acyl-sn-glycerol-3-phosphate acyltransferase epsilon; Phosphatidylglycerophosphatase and protein-tyrosine phosphatase 1; Cardiolipin synthase

Genes in the diagram:
GPAM, AGPAT4, PTPMT1, CRLS1

Metabolites:
CDP-DG(i-12:0/i-12:0); Coenzyme A; Cytidine monophosphate; Cytidine triphosphate; Dihydroxyacetone phosphate; Glycerol 3-phosphate; Hydrogen Ion; Isododecanoyl-CoA; LysoPA(i-12:0/0:0); NAD; NADH; PA(i-12:0/i-12:0); PG(16:0/16:0); PGP(i-12:0/i-12:0); Phosphate; Pyrophosphate; Water

References:
PMID 16305752, PMID 16276094, PMID 19393038